Tryptophan metabolism in Carnobacterium maltaricum DSM 20722
Subsystem of AGORA2 Carnobacterium maltaricum DSM 20722, a genome-scale metabolic model of Carnobacterium maltaricum DSM 20722, version 2.01. It holds 9 reactions and 8 genes.
Reactions are grouped by the subsystem they have in other AGORA2 strains.

1. Acetyl Coenzyme A C-Acetyltransferase, EC 2.3.1.9
   2 Acetyl-CoA ⇌ Acetoacetyl-CoA + CoA  (cytoplasm)
   Genes: IV75_RS15520 or IV75_RS15520

2. anthranilate synthase, EC 4.1.3.27
   chorismate + L-glutamine → anthranilate + L-glutamate + H+ + Pyruvate  (cytoplasm)
   Genes: IV75_RS02280 and IV75_RS02285

3. anthranilate phosphoribosyltransferase, EC 2.4.2.18
   anthranilate + 5-Phospho-alpha-D-ribose 1-diphosphate → Diphosphate + N-(5-Phospho-D-ribosyl)anthranilate  (cytoplasm)
   Genes: IV75_RS02275

4. phosphoribosylanthranilate isomerase, EC 5.3.1.24
   N-(5-Phospho-D-ribosyl)anthranilate ⇌ 1-(2-Carboxyphenylamino)-1-deoxy-D-ribulose 5-phosphate  (cytoplasm)
   Genes: IV75_RS02265

5. indole-3-glycerol-phosphate synthase, EC 4.1.1.48
   1-(2-Carboxyphenylamino)-1-deoxy-D-ribulose 5-phosphate + H+ → C-(3-Indolyl)-glycerol 3-phosphate + CO2 + H2O  (cytoplasm)
   Genes: IV75_RS02270

6. tryptophan synthase (indoleglycerol phosphate), EC 4.2.1.20
   C-(3-Indolyl)-glycerol 3-phosphate + L-serine → Glyceraldehyde 3-phosphate + H2O + L-tryptophan  (cytoplasm)
   Genes: IV75_RS02260 and IV75_RS02255

7. (1S,2R)-1-C-(indol-3-yl)glycerol 3-phosphate, EC 4.2.1.20
   C-(3-Indolyl)-glycerol 3-phosphate ⇌ Glyceraldehyde 3-phosphate + Indole  (cytoplasm)
   Genes: IV75_RS02260 and IV75_RS02255

8. tryptophan synthase (indole), EC 4.2.1.122, 4.2.1.20
   Indole + L-serine → H2O + L-tryptophan  (cytoplasm)
   Genes: IV75_RS02255 and IV75_RS02260

9. anthranilate synthase 2, EC 4.1.3.27
   chorismate + Ammonium → anthranilate + H2O + H+ + Pyruvate  (cytoplasm)
   Genes: IV75_RS02285 and IV75_RS02280